A KEGG organism pathway
Organism: Limosilactobacillus reuteri subsp. reuteri DSM 20016 (Prokaryotes > Bacteria > Bacilli > Limosilactobacillus)
The steps and any description are KEGG's general ones. This genome's genes are matched to them by orthology.

Interactions and regulation (reference wiring, genes placed by orthology)
Lreu_0603 [iscS]/Lreu_0502 [iscS] activates Lreu_0503 [thiI].

Genes
Lreu_0603: aminotransferase, class V [K04487; EC 2.8.1.7]
Lreu_0502: aminotransferase, class V [K04487; EC 2.8.1.7]
Lreu_0605: tRNA (5-methylaminomethyl-2-thiouridylate)-methyltransferase [K00566; EC 2.8.1.13]
Lreu_0503: thiamine biosynthesis/tRNA modification protein ThiI [K03151; EC 2.8.1.4]

The pathway described above: Sulfur relay system - Limosilactobacillus reuteri subsp. reuteri DSM 20016
KEGG pathway lre04122
Class: Genetic Information Processing > Folding, sorting and degradation

Ubiquitin and ubiquitin-like proteins (Ubls) are signalling messengers that control many cellular functions, such as cell proliferation, apoptosis, and DNA repair. It is suggested that Ub-protein modification evolved from prokaryotic sulfurtransfer systems. Molybdenum cofactor (Moco) and thiamin are sulfur-containing cofactors whose biosynthesis includes a key sulfur transfer step that uses unique sulfur carrier proteins, MoaD and ThiS. Ubiquitin, MoaD, and ThiS are all structurally related proteins whose C-termini are activated through adenylation by homologous E1-like enzymes. s2T biosynthesis may share similar chemistry with Moco and thiamin synthesis. In Saccharomyces cerevisiae, Urm1 and Uba4 function as part of a ubl protein conjugation system, though they have sequence homology to bacterial sulfur-transfer enzymes and the ability to function in sulfur transfer.
